Galactose metabolism in an organism or community that the file does not name
Subsystem of iLME620 (saranicolesousa/Project), a genome-scale metabolic model of an organism or community that the file does not name. It holds 11 reactions.

1. Epimelibiose galactohydrolase (EPMGH), EC 3.2.1.22
   H2O + Epimelibiose -> D-Galactose + D-Mannose  (unknownCompartment1)

2. aldose 1-epimerase (GALM), EC 5.1.3.3
   D-Galactose <-> alpha-D galactose  (unknownCompartment1)

3. 1-alpha-D-Galactosyl-myo-inositol galactohydrolase (GALIGH), EC 3.2.1.22
   H2O + alpha-D-Galactosyl-(1->3)-1D-myo-inositol -> D-Galactose + myo-Inositol  (unknownCompartment1)

4. Galactosylglycerol galactohydrolase (GGLGH), EC 3.2.1.22
   H2O + 3-beta-D-Galactosyl-sn-glycerol -> Glycerol + D-Galactose  (unknownCompartment1)

5. Raffinose galactohydrolase (RAFGH), EC 3.2.1.22
   H2O + Raffinose -> Sucrose + D-Galactose  (unknownCompartment1)

6. alpha-D-Glucoside glucohydrolase; (GALS3), EC 3.2.1.22
   H2O + Melibiose -> D-Glucose + D-Galactose  (unknownCompartment1)

7. beta-galactosidase (LACZ), EC 3.2.1.23
   H2O + Lactose -> D-Glucose + D-Galactose  (unknownCompartment1)

8. D-galactose 1-epimerase (UAG2E), EC 5.1.3.2
   UDP-N-acetyl-D-glucosamine <-> UDP-N-acetyl-D-mannosamine  (unknownCompartment1)

9. UDPglucose--hexose-1-phosphate uridylyltransferase (UGLT), EC 2.7.7.12
   UDPglucose + alpha-D-Galactose 1-phosphate <-> UDPgalactose + D-Glucose 1-phosphate  (unknownCompartment1)

10. UTP-glucose-1-phosphate uridylyltransferase (GALU), EC 2.7.7.9
   H+ + Uridine triphosphate + D-Glucose 1-phosphate <-> UDPglucose + Diphosphate  (unknownCompartment1)

11. UDPglucose 4-epimerase (UDPG4E), EC 5.1.3.2
   UDPgalactose <-> UDPglucose  (unknownCompartment1)